Cysteine and methionine metabolism in an organism or community that the file does not name
Subsystem of sboModelWorkspacePreProteins (franciscozorrilla/Chalmers-iGEM2018), a genome-scale metabolic model of an organism or community that the file does not name. It holds 50 reactions and 42 genes.

- 5-(methylsulfanyl)-2,3-dioxopentyl phosphate + 3 H2O => 4-methylthio-2-oxobutanoate + formate + 6 H+ + phosphate in the cytoplasm. 2,3-diketo-5-methylthio-1-phosphopentane degradation reaction (EC 1.13.11.54, 3.1.3.77), encoded by KQC44279.1 and KQC41774.1. Reaction included by getModelFromHomology
- (2S)-2-isopropyl-3-oxosuccinate + H+ => 4-methyl-2-oxopentanoate + carbon dioxide in the cytoplasm. 2-oxo-4-methyl-3-carboxypentanoate decarboxylation (EC 2.6.1.42), encoded by KQC42840.1 or KQC43370.1. Reaction included by getModelFromHomology
- 2-oxoglutarate + L-leucine <=> 4-methyl-2-oxopentanoate + L-glutamate in the cytoplasm. leucine transaminase (EC 2.6.1.42), encoded by KQC42840.1 or KQC43370.1. Reaction included by getModelFromHomology
- 2-oxoadipic acid + L-glutamate <=> 2-oxoglutarate + L-2-aminoadipate in the cytoplasm. 2-aminoadipate transaminase (EC 2.6.1.39, 2.6.1.57, 2.6.1.7), encoded by KQC43024.1 or KQC44052.1 or KQC44463.1. Reaction included by getModelFromHomology
- 2-oxoglutarate + L-aspartate <=> L-glutamate + oxaloacetate in the cytoplasm. aspartate transaminase (EC 2.6.1.1), encoded by KQC42154.1 or KQC42727.1. Reaction included by getModelFromHomology
- ATP + L-cysteine + L-glutamate => ADP + H+ + L-gamma-glutamyl-L-cysteine + phosphate in the cytoplasm. gamma-glutamylcysteine synthetase (EC 6.3.2.2), encoded by KQC43064.1. Reaction included by getModelFromHomology
- ATP + L-gamma-glutamyl-L-cysteine + L-glycine => ADP + glutathione + H+ + phosphate in the cytoplasm. glutathione synthetase (EC 6.3.2.3), encoded by KQC41182.1. Reaction included by getModelFromHomology
- 2-oxoglutarate + L-isoleucine <=> (S)-3-methyl-2-oxopentanoate + L-glutamate in the cytoplasm. isoleucine transaminase (EC 2.6.1.42), encoded by KQC42840.1 or KQC43370.1. Reaction included by getModelFromHomology
- 2-oxoglutarate + L-phenylalanine <=> keto-phenylpyruvate + L-glutamate in the cytoplasm. phenylalanine transaminase (EC 2.6.1.39, 2.6.1.57), encoded by KQC44052.1. Reaction included by getModelFromHomology
- 3-(4-hydroxyphenyl)pyruvate + L-glutamate <=> 2-oxoglutarate + L-tyrosine in the cytoplasm. tyrosine transaminase (EC 2.6.1.39, 2.6.1.57), encoded by KQC44052.1. Reaction included by getModelFromHomology
- 2-oxoglutarate + erythro-4-hydroxy-L-glutamic acid => 4-hydroxy-2-oxoglutarate + L-glutamate in the cytoplasm. L-erythro-4-hydroxyglutamate:2-oxoglutarate aminotransferase (EC 2.6.1.1), encoded by KQC42154.1 or KQC42727.1. Reaction included by getModelFromHomology
- 2-oxoglutarate + L-valine <=> 3-methyl-2-oxobutanoate + L-glutamate in the cytoplasm. valine transaminase (EC 2.6.1.42), encoded by KQC42840.1 or KQC43370.1. Reaction included by getModelFromHomology
- 2-oxoglutarate + L-tryptophan => indole-3-pyruvate + L-glutamate in the cytoplasm. tryptophan transaminase (EC 2.6.1.39, 2.6.1.57), encoded by KQC44052.1. Reaction included by getModelFromHomology
- (S)-malate + NAD <=> H+ + NADH + oxaloacetate in the cytoplasm. malate dehydrogenase, cytoplasmic (EC 1.1.1.37), encoded by KQC41252.1 or KQC42707.1 or KQC45029.1. Reaction included by getModelFromHomology
- (2S)-2-isopropyl-3-oxosuccinate + H+ => 4-methyl-2-oxopentanoate + carbon dioxide in the mitochondrion. 2-oxo-4-methyl-3-carboxypentanoate decarboxylation (EC 2.6.1.42), encoded by KQC42840.1 or KQC43370.1. Reaction included by getModelFromHomology
- 2-oxoglutarate + L-leucine <=> 4-methyl-2-oxopentanoate + L-glutamate in the mitochondrion. leucine transaminase (EC 2.6.1.42), encoded by KQC42840.1 or KQC43370.1. Reaction included by getModelFromHomology
- L-glutamate + oxaloacetate => 2-oxoglutarate + L-aspartate in the mitochondrion. aspartate transaminase (EC 2.6.1.1), encoded by KQC42154.1 or KQC42727.1. Reaction included by getModelFromHomology
- 2-oxoglutarate + L-isoleucine <=> (S)-3-methyl-2-oxopentanoate + L-glutamate in the mitochondrion. isoleucine transaminase (EC 2.6.1.42), encoded by KQC42840.1 or KQC43370.1. Reaction included by getModelFromHomology
- 2-oxoglutarate + L-valine <=> 3-methyl-2-oxobutanoate + L-glutamate in the mitochondrion. valine transaminase, mitochondiral (EC 2.6.1.42), encoded by KQC42840.1 or KQC43370.1. Reaction included by getModelFromHomology
- 2-oxoglutarate + erythro-4-hydroxy-L-glutamic acid => 4-hydroxy-2-oxoglutarate + L-glutamate in the mitochondrion. L-erythro-4-hydroxyglutamate:2-oxoglutarate aminotransferase (EC 2.6.1.1), encoded by KQC42154.1 or KQC42727.1. Reaction included by getModelFromHomology
- ATP + L-aspartate => 4-phospho-L-aspartate + ADP in the cytoplasm. aspartate kinase (EC 2.7.2.4), encoded by KQC44364.1. Reaction included by getModelFromHomology
- 4-phospho-L-aspartate + H+ + NADPH => L-aspartate 4-semialdehyde + NADP(+) + phosphate in the cytoplasm. aspartate-semialdehyde dehydrogenase (EC 1.2.1.11), encoded by KQC44820.1. Reaction included by getModelFromHomology
- H+ + L-aspartate 4-semialdehyde + NADH => L-homoserine + NAD in the cytoplasm. homoserine dehydrogenase (NADH) (EC 1.1.1.3), encoded by KQC42848.1. Reaction included by getModelFromHomology
- acetyl-CoA + L-homoserine => coenzyme A + O-acetyl-L-homoserine in the cytoplasm. homoserine O-trans-acetylase (EC 2.3.1.31), encoded by KQC41591.1. Reaction included by getModelFromHomology
- L-cysteine + O-acetyl-L-homoserine => acetate + H+ + L-cystathionine in the cytoplasm. cystathionine gamma-synthase (EC 2.5.1.48), encoded by KQC41692.1 or KQC42079.1 or KQC42858.1. Reaction included by getModelFromHomology
- H2O + L-cystathionine => ammonium + L-homocysteine + pyruvate in the cytoplasm. cystathionine b-lyase (EC 4.4.1.8), encoded by KQC44037.1 or KQC44105.1. Reaction included by getModelFromHomology
- 5-methyltetrahydropteroyltri-L-glutamic acid + L-homocysteine => L-methionine + tetrahydropteroyltri-L-glutamic acid in the cytoplasm. 5-methyltetrahydropteroyltriglutamate-homocysteine S-methyltransferase (EC 2.1.1.14), encoded by KQC44406.1. Reaction included by getModelFromHomology
- ATP + H2O + L-methionine => diphosphate + phosphate + S-adenosyl-L-methionine in the cytoplasm. methionine adenosyltransferase (EC 2.5.1.6), encoded by KQC42287.1 or KQC44508.1. Reaction included by getModelFromHomology
- H+ + S-adenosyl-L-methionine => carbon dioxide + S-adenosylmethioninamine in the cytoplasm. adenosylmethionine decarboxylase (EC 4.1.1.50), encoded by KQC41184.1. Reaction included by getModelFromHomology
- putrescine + S-adenosylmethioninamine => 5'-S-methyl-5'-thioadenosine + H+ + spermidine in the cytoplasm. spermidine synthase (EC 2.5.1.16), encoded by KQC40678.1 or KQC42265.1. Reaction included by getModelFromHomology
- 5'-S-methyl-5'-thioadenosine + phosphate => adenine + S-methyl-5-thio-alpha-D-ribose 1-phosphate in the cytoplasm. 5'-methylthioadenosine phosphorylase (EC 2.4.2.28), encoded by KQC42144.1. Reaction included by getModelFromHomology
- S-adenosylmethioninamine + spermidine => 5'-S-methyl-5'-thioadenosine + H+ + spermine in the cytoplasm. spermine synthase (EC 2.5.1.22), encoded by KQC40678.1 or KQC42265.1. Reaction included by getModelFromHomology
- L-homocysteine + S-adenosyl-L-methionine => H+ + L-methionine + S-adenosyl-L-homocysteine in the cytoplasm. homocysteine S-methyltransferase (EC 2.1.1.10), encoded by KQC40372.1 or KQC42067.1 or KQC42076.1. Reaction included by getModelFromHomology
- H2O + S-adenosyl-L-homocysteine => adenosine + L-homocysteine in the cytoplasm. adenosylhomocysteinase (EC 3.3.1.1), encoded by KQC44354.1. Reaction included by getModelFromHomology
- L-homocysteine + L-serine => H2O + L-cystathionine in the cytoplasm. cystathionine beta-synthase (EC 4.2.1.22), encoded by KQC43740.1 or KQC43868.1. Reaction included by getModelFromHomology
- H2O + L-cystathionine => 2-oxobutanoate + ammonium + L-cysteine in the cytoplasm. cystathionine g-lyase (EC 4.4.1.1), encoded by KQC45748.1. Reaction included by getModelFromHomology
- L-cysteine + O-succinyl-L-homoserine <=> H+ + L-cystathionine + succinate in the cytoplasm. O-succinylhomoserine lyase (L-cysteine) (EC 4.4.1.1), encoded by KQC41692.1 or KQC42079.1 or KQC42858.1 or KQC45748.1. Reaction included by getModelFromHomology
- 5-methyltetrahydrofolate + L-homocysteine => H+ + L-methionine + THF in the cytoplasm. methionine synthase (EC 2.1.1.14), encoded by KQC44406.1. Reaction included by getModelFromHomology
- methanethiol + O-acetyl-L-homoserine => acetate + H+ + L-methionine in the cytoplasm. O-acetylhomoserine (thiol)-lyase (EC 2.5.1.47, 2.5.1.49), encoded by KQC42387.1. Reaction included by getModelFromHomology
- hydrogen sulfide + O-acetyl-L-homoserine => acetate + H+ + L-homocysteine in the cytoplasm. O-acetylhomoserine (thiol)-lyase (EC 2.5.1.47, 2.5.1.49), encoded by KQC42387.1. Reaction included by getModelFromHomology
- H+ + L-aspartate 4-semialdehyde + NADPH => L-homoserine + NADP(+) in the cytoplasm. homoserine dehydrogenase (NADP) (EC 1.1.1.3), encoded by KQC42848.1. Reaction included by getModelFromHomology
- hydrogen sulfide + O-acetyl-L-serine => acetate + H+ + L-cysteine in the cytoplasm. cysteine synthase (EC 2.5.1.47, 2.5.1.49), encoded by KQC42387.1. Reaction included by getModelFromHomology
- L-serine => ammonium + pyruvate in the cytoplasm. L-serine deaminase (EC 4.3.1.17, 4.3.1.19), encoded by KQC43360.1 or KQC45318.1. Reaction included by getModelFromHomology
- L-threonine => 2-oxobutanoate + ammonium in the cytoplasm. L-threonine deaminase (EC 4.3.1.17, 4.3.1.19), encoded by KQC43360.1 or KQC45318.1. Reaction included by getModelFromHomology
- (S)-malate + NAD <=> H+ + NADH + oxaloacetate in the mitochondrion. malate dehydrogenase (EC 1.1.1.37), encoded by KQC41252.1 or KQC42707.1 or KQC45029.1. Reaction included by getModelFromHomology
- (S)-malate + NAD <=> H+ + NADH + oxaloacetate in the peroxisome. malate dehydrogenase, peroxisomal (EC 1.1.1.37), encoded by KQC41252.1 or KQC42707.1 or KQC45029.1. Reaction included by getModelFromHomology
- 2-oxoglutarate + L-aspartate <=> L-glutamate + oxaloacetate in the peroxisome. aspartate transaminase (EC 2.6.1.1), encoded by KQC42154.1 or KQC42727.1. Reaction included by getModelFromHomology
- 3-(4-hydroxyphenyl)pyruvate + L-glutamate => 2-oxoglutarate + L-tyrosine in the peroxisome. tyrosine transaminase (EC 2.6.1.1), encoded by KQC42154.1 or KQC42727.1. Reaction included by getModelFromHomology
- 2-oxoglutarate + erythro-4-hydroxy-L-glutamic acid => 4-hydroxy-2-oxoglutarate + L-glutamate in the peroxisome. L-erythro-4-hydroxyglutamate:2-oxoglutarate aminotransferase (EC 2.6.1.1), encoded by KQC42154.1 or KQC42727.1. Reaction included by getModelFromHomology
- nicotinamide ribose + phosphate => alpha-D-ribose 1-phosphate(2-) + H+ + nicotinamide in the cytoplasm. purine-nucleoside phosphorylase (EC 2.4.2.1, 2.4.2.28, 3.2.2.3), encoded by KQC44600.1 and KQC42144.1 and KQC42311.1. Reaction included by getModelFromHomology